A KEGG organism pathway
Organism: Escherichia coli APEC O78 (APEC) (Prokaryotes > Bacteria > Enterobacteria > Escherichia) (part 8 of 10)
Derived from the reference map by orthology, which does not show that the pathway is active here.

[Further reactions]
* L-Methionine <=> L-Methionine S-oxide. L-Methionine + Thioredoxin disulfide + H2O <=> L-Methionine S-oxide + Thioredoxin (R02025, EC 1.8.4.14). Catalysed by L-methionine (R)-S-oxide reductase: APECO78_12965.
* Cob(I)yrinate a,c diamide <=> Adenosyl cobyrinate a,c diamide. Cob(I)yrinate a,c diamide + ATP <=> Adenosyl cobyrinate a,c diamide + Triphosphate (R05220, EC 2.5.1.17). Catalysed by cob(I)alamin adenosyltransferase: APECO78_10205.
* 1-(5'-Phosphoribosyl)-5-amino-4-imidazolecarboxamide <=> 5-Amino-4-imidazolecarboxyamide. 1-(5'-Phosphoribosyl)-5-amino-4-imidazolecarboxamide + Diphosphate <=> 5-Amino-4-imidazolecarboxyamide + 5-Phospho-alpha-D-ribose 1-diphosphate (R04378, EC 2.4.2.7). Catalysed by adenine phosphoribosyltransferase: APECO78_05865.
* IMP <=> Inosine. ATP + Inosine <=> ADP + IMP (R01131, EC 2.7.1.73). Catalysed by inosine kinase: APECO78_05905.
* Hypoxanthine <=> Adenine. Adenine + H2O <=> Hypoxanthine + Ammonia (R01244, EC 3.5.4.2). Catalysed by adenine deaminase: APECO78_22175.
* Hypoxanthine <=> Deoxyinosine. Deoxyinosine + Orthophosphate <=> Hypoxanthine + 2-Deoxy-D-ribose 1-phosphate (R02748, EC 2.4.2.1). Catalysed by purine-nucleoside phosphorylase: APECO78_15765; purine-nucleoside phosphorylase: deoD.
* IMP <=> Hypoxanthine. IMP + Diphosphate <=> Hypoxanthine + 5-Phospho-alpha-D-ribose 1-diphosphate (R01132, EC 2.4.2.8). Catalysed by hypoxanthine phosphoribosyltransferase: APECO78_04065.
* IMP <=> GMP. IMP + Ammonia + NADP+ <=> GMP + NADPH + H+ (R01134, EC 1.7.1.7). Catalysed by GMP reductase: APECO78_03965.
* Dimethylallyl diphosphate <=> tRNA containing 6-isopentenyladenosine. Dimethylallyl diphosphate + tRNA adenine <=> Diphosphate + tRNA containing 6-isopentenyladenosine (R01122, EC 2.5.1.75). Catalysed by tRNA dimethylallyltransferase: APECO78_01785.
* 3-Methyl-2-oxobutanoic acid <=> L-Valine. L-Valine + Pyruvate <=> 3-Methyl-2-oxobutanoic acid + L-Alanine (R01215, EC 2.6.1.66). Catalysed by valine--pyruvate aminotransferase: avtA (APECO78_21670); alanine-synthesizing transaminase: APECO78_15265.
* 2-Oxobutanoate <=> Propanoyl-CoA. 2-Oxobutanoate + CoA <=> Propanoyl-CoA + Formate (R06987, EC 2.3.1.54). Catalysed by formate C-acetyltransferase: APECO78_08495, APECO78_19405.
* alpha-D-Glucose <=> D-Fructose (R00878, EC 5.3.1.5). Catalysed by xylose isomerase: APECO78_21635.
* D-Fructose <=> D-Fructose 6-phosphate. ATP + D-Fructose <=> ADP + D-Fructose 6-phosphate (R00760, EC 2.7.1.4). Catalysed by fructokinase: APECO78_05480, APECO78_15565.
* D-Fructose 1-phosphate <=> Glycerone phosphate. D-Fructose 1-phosphate <=> Glycerone phosphate + D-Glyceraldehyde (R02568, EC 4.1.2.13). Catalysed by fructose-bisphosphate aldolase, class II: APECO78_18340; fructose-bisphosphate aldolase, class I: APECO78_14195.
* D-Fructose 1-phosphate <=> D-Fructose 1,6-bisphosphate. ATP + D-Fructose 1-phosphate <=> ADP + D-Fructose 1,6-bisphosphate (R13203, EC 2.7.1.56). Catalysed by 1-phosphofructokinase: APECO78_14560.
* D-Mannose <=> D-Mannose 6-phosphate. Protein N(pi)-phospho-L-histidine + D-Mannose <=> Protein histidine + D-Mannose 6-phosphate (R02630, EC 2.7.1.191). Catalysed by mannose PTS system EIIAB component: APECO78_12885; mannose PTS system EIIC component: APECO78_12890; mannose PTS system EIID component: APECO78_12895.
* D-Fructose <=> D-Fructose 1-phosphate. Protein N(pi)-phospho-L-histidine + D-Fructose <=> Protein histidine + D-Fructose 1-phosphate (R03232, EC 2.7.1.202). Catalysed by fructose PTS system EIIBC or EIIC component: APECO78_14555.
* alpha-D-Glucose <=> beta-D-Glucose (R01602, EC 5.1.3.3). Catalysed by aldose 1-epimerase: APECO78_00135, galM.
* beta-D-Glucose <=> beta-D-Glucose 6-phosphate. ATP + beta-D-Glucose <=> ADP + beta-D-Glucose 6-phosphate (R01600, EC 2.7.1.2). Catalysed by glucokinase: APECO78_15705.
* alpha-D-Glucose 6-phosphate <=> alpha-D-Glucose. Protein N(pi)-phospho-L-histidine + D-Glucose <=> Protein histidine + alpha-D-Glucose 6-phosphate (R02738, EC 2.7.1.199). Catalysed by sugar PTS system EIIA component: APECO78_15820; glucose PTS system EIICB or EIICBA component: APECO78_09465; maltose/glucose PTS system EIICB component: APECO78_11915.
* CTP <=> CMP. CTP + H2O <=> CMP + Diphosphate (R00515, EC 3.6.1.65, 3.6.1.9, 3.6.1.-). Catalysed by nucleoside triphosphate diphosphatase: mazG; nucleoside triphosphate pyrophosphatase: APECO78_20050; (d)CTP diphosphatase: APECO78_12630.
* CMP <=> Cytosine. CMP + H2O <=> Cytosine + D-Ribose 5-phosphate (R00510, EC 3.2.2.10). Catalysed by pyrimidine/purine-5'-nucleotide nucleosidase: APECO78_17595.
* CMP <=> Cytidine. CMP + H2O <=> Cytidine + Orthophosphate (R00511, EC 3.1.3.5, 3.1.3.-). Catalysed by 5'-nucleotidase: APECO78_06915; 5'/3'-nucleotidase: APECO78_17310; pyrimidine 5'-nucleotidase: APECO78_03015; 5'-nucleotidase / UDP-sugar diphosphatase: ushA.
* Cytidine <=> Uridine. Cytidine + H2O <=> Uridine + Ammonia (R01878, EC 3.5.4.5). Catalysed by cytidine deaminase: APECO78_14430.
* Uridine <=> Uracil. Uridine + H2O <=> Uracil + D-Ribose (R01080, EC 3.2.2.8). Catalysed by pyrimidine-specific ribonucleoside hydrolase: rihA (APECO78_06845); ribosylpyrimidine nucleosidase: rihB (APECO78_14530); non-specific riboncleoside hydrolase: APECO78_03610.
* Uracil <=> Cytosine. Cytosine + H2O <=> Uracil + Ammonia (R00974, EC 3.5.4.1). Catalysed by cytosine/creatinine deaminase: APECO78_05205.
* Uracil <=> Pseudouridine 5'-phosphate. Uracil + D-Ribose 5-phosphate <=> Pseudouridine 5'-phosphate + H2O (R01055, EC 4.2.1.70). Catalysed by pseudouridylate synthase: APECO78_14545.
* Cytidine <=> Cytosine. Cytidine + H2O <=> Cytosine + D-Ribose (R02137, EC 3.2.2.8). Catalysed by pyrimidine-specific ribonucleoside hydrolase: rihA; ribosylpyrimidine nucleosidase: rihB; non-specific riboncleoside hydrolase: APECO78_03610.
* Cytidine <=> Cytosine. Cytidine + Orthophosphate <=> Cytosine + alpha-D-Ribose 1-phosphate (R02296, EC 2.4.2.2). Catalysed by purine/pyrimidine-nucleoside phosphorylase: APECO78_05460.
* CMP <=> Cytidine. ATP + Cytidine <=> ADP + CMP (R00513, EC 2.7.1.48). Catalysed by uridine kinase: APECO78_14060.
* CMP <=> Cytidine. UTP + Cytidine <=> UDP + CMP (R00516). Catalysed by uridine kinase: APECO78_14060.
* CMP <=> Cytidine. GTP + Cytidine <=> GDP + CMP (R00517, EC 2.7.1.48). Catalysed by uridine kinase: APECO78_14060.
* CMP <=> Cytidine. dATP + Cytidine <=> dADP + CMP (R01548). Catalysed by uridine kinase: APECO78_14060.
* CMP <=> Cytidine. dGTP + Cytidine <=> dGDP + CMP (R02091). Catalysed by uridine kinase: APECO78_14060.
* CMP <=> Cytidine. dCTP + Cytidine <=> dCDP + CMP (R02371). Catalysed by uridine kinase: APECO78_14060.
* CMP <=> Cytidine. dUTP + Cytidine <=> dUDP + CMP (R02372). Catalysed by uridine kinase: APECO78_14060.
* CDP <=> CMP. ATP + CMP <=> ADP + CDP (R00512, EC 2.7.4.25). Catalysed by CMP/dCMP kinase: APECO78_08530.
* dCTP <=> dCMP. dCTP + H2O <=> dCMP + Diphosphate (R01668, EC 3.6.1.65). Catalysed by (d)CTP diphosphatase: APECO78_12630.
* dCTP <=> dUTP. dCTP + H2O <=> dUTP + Ammonia (R02325, EC 3.5.4.13). Catalysed by dCTP deaminase: dcd (APECO78_14055).
* dUDP <=> dUMP. ATP + dUMP <=> ADP + dUDP (R02098, EC 2.7.4.9). Catalysed by dTMP kinase: APECO78_09450.
* dUTP <=> UTP. UTP + Formate <=> dUTP + CO2 + H2O (R11635, EC 1.1.98.6). Catalysed by ribonucleoside-triphosphate reductase (formate): APECO78_02160.
* CTP <=> dCTP. CTP + Formate <=> dCTP + CO2 + H2O (R11636, EC 1.1.98.6). Catalysed by ribonucleoside-triphosphate reductase (formate): APECO78_02160.
* Cadaverine <=> 5-Aminopentanal. Cadaverine + H2O + Oxygen <=> 5-Aminopentanal + Ammonia + Hydrogen peroxide (R06740, EC 1.4.3.21). Catalysed by primary-amine oxidase: tynA (APECO78_10665).
* L-Serine <=> D-Serine (R00589, EC 5.1.1.10). Catalysed by amino-acid racemase: APECO78_17810.
* D-Serine <=> Pyruvate. D-Serine <=> Pyruvate + Ammonia (R00221, EC 4.3.1.18). Catalysed by D-serine dehydratase: APECO78_15585.
* L-Serine <=> Dehydroalanine. L-Serine <=> Dehydroalanine + H2O (R00590, EC 4.3.1.17). Catalysed by L-serine dehydratase: APECO78_12870, APECO78_17605, APECO78_19395.
* L-Serine <=> 5,10-Methylenetetrahydromethanopterin. L-Serine + 5,6,7,8-Tetrahydromethanopterin <=> 5,10-Methylenetetrahydromethanopterin + Glycine + H2O (R09099, EC 2.1.2.1). Catalysed by glycine hydroxymethyltransferase: APECO78_16485.
* D-Glycerate <=> 2-Hydroxy-3-oxopropanoate. D-Glycerate + NAD+ <=> 2-Hydroxy-3-oxopropanoate + NADH + H+ (R01745, EC 1.1.1.60). Catalysed by 2-hydroxy-3-oxopropionate reductase: APECO78_06040, APECO78_19460.
* D-Glycerate <=> 2-Hydroxy-3-oxopropanoate. D-Glycerate + NADP+ <=> 2-Hydroxy-3-oxopropanoate + NADPH + H+ (R01747, EC 1.1.1.60). Catalysed by 2-hydroxy-3-oxopropionate reductase: APECO78_06040, APECO78_19460.
* Chitin <=> N-Acetyl-D-glucosamine. Chitin + H2O <=> N-Acetyl-D-glucosamine + Chitin (R01206, EC 3.2.1.14). Catalysed by bifunctional chitinase/lysozyme: APECO78_20480.
* Chitin <=> Chitobiose. Chitin + H2O <=> Chitobiose + Chitin (R02334, EC 3.2.1.14). Catalysed by bifunctional chitinase/lysozyme: APECO78_20480.
* Chitobiose <=> N-Acetyl-D-glucosamine. Chitobiose + H2O <=> 2 N-Acetyl-D-glucosamine (R00022, EC 3.2.1.52). Catalysed by beta-N-acetylhexosaminidase: APECO78_09495.
* Uroporphyrinogen I <=> Coproporphyrinogen I. Uroporphyrinogen I <=> Coproporphyrinogen I + 4 CO2 (R04972, EC 4.1.1.37). Catalysed by uroporphyrinogen decarboxylase: APECO78_00750.
* Heme <=> Heme O. Heme + H2O + trans,trans-Farnesyl diphosphate <=> Heme O + Diphosphate (R07411, EC 2.5.1.141). Catalysed by heme o synthase: APECO78_05650.
* Hydroxyproline <=> L-1-Pyrroline-3-hydroxy-5-carboxylate. Hydroxyproline + NAD+ <=> L-1-Pyrroline-3-hydroxy-5-carboxylate + NADH + H+ (R03291, EC 1.5.1.2). Catalysed by pyrroline-5-carboxylate reductase: APECO78_05435.
* Hydroxyproline <=> L-1-Pyrroline-3-hydroxy-5-carboxylate. Hydroxyproline + NADP+ <=> L-1-Pyrroline-3-hydroxy-5-carboxylate + NADPH + H+ (R03293, EC 1.5.1.2). Catalysed by pyrroline-5-carboxylate reductase: APECO78_05435.
* alpha-D-Ribose 1-phosphate <=> D-Ribose 5-phosphate (R01057, EC 5.4.2.2, 5.4.2.7). Catalysed by phosphoglucomutase: APECO78_06985; phosphopentomutase: APECO78_03365, APECO78_20690.
* UMP <=> UTP. UTP + H2O <=> UMP + Diphosphate (R00662, EC 3.6.1.9, 3.6.1.-). Catalysed by nucleoside triphosphate diphosphatase: mazG; nucleoside triphosphate pyrophosphatase: APECO78_20050; UTP pyrophosphatase: APECO78_19230.
* UMP <=> Uridine. UMP + H2O <=> Uridine + Orthophosphate (R00963, EC 3.1.3.5, 3.1.3.-). Catalysed by 5'-nucleotidase: APECO78_06915; 5'/3'-nucleotidase: APECO78_17310; pyrimidine 5'-nucleotidase: APECO78_03015; 5'-nucleotidase / UDP-sugar diphosphatase: ushA.
* UMP <=> Uracil. UMP + Diphosphate <=> Uracil + 5-Phospho-alpha-D-ribose 1-diphosphate (R00966, EC 2.4.2.9). Catalysed by uracil phosphoribosyltransferase: APECO78_16215.
* UMP <=> Uridine. UTP + Uridine <=> UDP + UMP (R00967). Catalysed by uridine kinase: APECO78_14060.
* UMP <=> Uridine. GTP + Uridine <=> GDP + UMP (R00968, EC 2.7.1.48). Catalysed by uridine kinase: APECO78_14060.
* UMP <=> Uridine. ITP + Uridine <=> IDP + UMP (R00970). Catalysed by uridine kinase: APECO78_14060.
* UMP <=> Uridine. dGTP + Uridine <=> dGDP + UMP (R01880). Catalysed by uridine kinase: APECO78_14060.
* UMP <=> Uridine. dTTP + Uridine <=> dTDP + UMP (R02097). Catalysed by uridine kinase: APECO78_14060.
* UMP <=> Uridine. dCTP + Uridine <=> dCDP + UMP (R02327). Catalysed by uridine kinase: APECO78_14060.
* UMP <=> Uridine. dUTP + Uridine <=> dUDP + UMP (R02332). Catalysed by uridine kinase: APECO78_14060.
* UMP <=> Uracil. UMP + H2O <=> Uracil + D-Ribose 5-phosphate (R12955, EC 3.2.2.10). Catalysed by pyrimidine/purine-5'-nucleotide nucleosidase: APECO78_17595.
* Riboflavin <=> FMN. FMN + H2O <=> Riboflavin + Orthophosphate (R00548, EC 3.1.3.102, 3.1.3.2). Catalysed by 4-phytase / acid phosphatase: APECO78_08890; acid phosphatase (class B): aphA (APECO78_01190); FMN hydrolase / 5-amino-6-(5-phospho-D-ribitylamino)uracil phosphatase: APECO78_07890; FMN hydrolase / 5-amino-6-(5-phospho-D-ribitylamino)uracil phosphatase: APECO78_22895.
* Thiamin diphosphate <=> Thiamin monophosphate. Thiamin diphosphate + H2O <=> Thiamin monophosphate + Orthophosphate (R00615, EC 3.6.1.-). Catalysed by ribosome biogenesis GTPase / thiamine phosphate phosphatase: APECO78_01750.
* Thiamin diphosphate <=> Thiamin triphosphate. Thiamin diphosphate + ADP <=> Thiamin triphosphate + AMP (R11319, EC 2.7.4.3). Catalysed by adenylate kinase: APECO78_05890.
* Inositol 1-phosphate <=> myo-Inositol. Inositol 1-phosphate + H2O <=> myo-Inositol + Orthophosphate (R01185, EC 3.1.3.25). Catalysed by myo-inositol-1(or 4)-monophosphatase: APECO78_16395.
* Menaquinone <=> Menaquinol. Menaquinone + H+ + NADH <=> Menaquinol + NAD+ (R02964, EC 1.6.5.2). Catalysed by NAD(P)H dehydrogenase (quinone): APECO78_09010; NAD(P)H dehydrogenase (quinone): APECO78_02035.
* 2-Polyprenyl-6-methoxyphenol <=> 2-Polyprenyl-6-methoxy-1,4-benzoquinone. 2-Polyprenyl-6-methoxyphenol + Oxygen <=> 2-Polyprenyl-6-methoxy-1,4-benzoquinone + H2O (R08773, EC 1.14.13.-). Catalysed by 2-octaprenyl-6-methoxyphenol hydroxylase: APECO78_18250.
* 2-Polyprenyl-6-methoxy-1,4-benzoquinone <=> 2-Polyprenyl-3-methyl-6-methoxy-1,4-benzoquinone. 2-Polyprenyl-6-methoxy-1,4-benzoquinone + S-Adenosyl-L-methionine <=> 2-Polyprenyl-3-methyl-6-methoxy-1,4-benzoquinone + S-Adenosyl-L-homocysteine (R08774). Catalysed by demethylmenaquinone methyltransferase / 2-methoxy-6-polyprenyl-1,4-benzoquinol methylase: ubiE.
* 2-Polyprenyl-3-methyl-6-methoxy-1,4-benzoquinone <=> 2-Polyprenyl-3-methyl-5-hydroxy-6-methoxy-1,4-benzoquinone. 2-Polyprenyl-3-methyl-6-methoxy-1,4-benzoquinone + Reduced acceptor + Oxygen <=> 2-Polyprenyl-3-methyl-5-hydroxy-6-methoxy-1,4-benzoquinone + Acceptor + H2O (R08775, EC 1.14.13.-). Catalysed by 3-demethoxyubiquinol 3-hydroxylase: APECO78_06900.
* Links Ubiquinol and Ubiquinone. 2 Ubiquinol + Oxygen + 4 H+ <=> 2 Ubiquinone + 2 H2O + 4 H+ (R11325, EC 7.1.1.7). Catalysed by cytochrome bd ubiquinol oxidase subunit I: APECO78_07190, APECO78_08875; cytochrome bd ubiquinol oxidase subunit II: APECO78_07195, APECO78_08880.
* Links Ubiquinol and Ubiquinone. 2 Ubiquinol + Oxygen + 8 H+ <=> 2 Ubiquinone + 2 H2O + 8 H+ (R11335, EC 7.1.1.3). Catalysed by cytochrome o ubiquinol oxidase subunit II: APECO78_05670; cytochrome o ubiquinol oxidase subunit I: APECO78_05665.
* meso-2,6-Diaminoheptanedioate <=> UDP-N-acetylmuramoyl-L-alanyl-gamma-D-glutamyl-meso-2,6-diaminopimelate. ATP + UDP-N-acetylmuramoyl-L-alanyl-D-glutamate + meso-2,6-Diaminoheptanedioate <=> ADP + Orthophosphate + UDP-N-acetylmuramoyl-L-alanyl-gamma-D-glutamyl-meso-2,6-diaminopimelate (R02788, EC 6.3.2.13). Catalysed by UDP-N-acetylmuramoyl-L-alanyl-D-glutamate--2,6-diaminopimelate ligase: murE (APECO78_03875).
* UDP-N-acetylmuramoyl-L-alanyl-gamma-D-glutamyl-meso-2,6-diaminopimelate <=> UDP-N-acetylmuramoyl-L-alanyl-D-glutamyl-6-carboxy-L-lysyl-D-alanyl-D-alanine. ATP + UDP-N-acetylmuramoyl-L-alanyl-gamma-D-glutamyl-meso-2,6-diaminopimelate + D-Alanyl-D-alanine <=> ADP + Orthophosphate + UDP-N-acetylmuramoyl-L-alanyl-D-glutamyl-6-carboxy-L-lysyl-D-alanyl-D-alanine (R04617, EC 6.3.2.10). Catalysed by UDP-N-acetylmuramoyl-tripeptide--D-alanyl-D-alanine ligase: APECO78_03880.
* UDP-N-acetylmuramoyl-L-alanyl-D-glutamyl-6-carboxy-L-lysyl-D-alanyl-D-alanine <=> Undecaprenyl-diphospho-N-acetylmuramoyl-L-alanyl-D-glutamyl-meso-2,6-diaminopimeloyl-D-alanyl-D-alanine. UDP-N-acetylmuramoyl-L-alanyl-D-glutamyl-6-carboxy-L-lysyl-D-alanyl-D-alanine + di-trans,poly-cis-Undecaprenyl phosphate <=> UMP + Undecaprenyl-diphospho-N-acetylmuramoyl-L-alanyl-D-glutamyl-meso-2,6-diaminopimeloyl-D-alanyl-D-alanine (R05630, EC 2.7.8.13). Catalysed by phospho-N-acetylmuramoyl-pentapeptide-transferase: APECO78_03885.
* Undecaprenyl-diphospho-N-acetylmuramoyl-L-alanyl-D-glutamyl-meso-2,6-diaminopimeloyl-D-alanyl-D-alanine <=> Undecaprenyl-diphospho-N-acetylmuramoyl-(N-acetylglucosamine)-L-alanyl-D-glutamyl-meso-2,6-diaminopimeloyl-D-alanyl-D-alanine. Undecaprenyl-diphospho-N-acetylmuramoyl-L-alanyl-D-glutamyl-meso-2,6-diaminopimeloyl-D-alanyl-D-alanine + UDP-N-acetyl-alpha-D-glucosamine <=> Undecaprenyl-diphospho-N-acetylmuramoyl-(N-acetylglucosamine)-L-alanyl-D-glutamyl-meso-2,6-diaminopimeloyl-D-alanyl-D-alanine + UDP (R05032, EC 2.4.1.227). Catalysed by UDP-N-acetylglucosamine--N-acetylmuramyl-(pentapeptide) pyrophosphoryl-undecaprenol N-acetylglucosamine transferase: murG (APECO78_03900).
* UDP-glucose <=> D-Glucose 1-phosphate. UDP-glucose + H2O <=> UMP + D-Glucose 1-phosphate (R00287, EC 3.6.1.9). Catalysed by nucleoside triphosphate diphosphatase: mazG.
* Sucrose <=> D-Glucose + D-Fructose. Sucrose + H2O <=> D-Fructose + D-Glucose (R00801, EC 3.2.1.20, 3.2.1.26). Catalysed by alpha-glucosidase: APECO78_05520; beta-fructofuranosidase: APECO78_15570.
* alpha,alpha-Trehalose <=> D-Glucose. alpha,alpha-Trehalose + H2O <=> 2 D-Glucose (R00010, EC 3.2.1.28). Catalysed by alpha,alpha-trehalase: treA (APECO78_09850), APECO78_21385.
* UDP-glucose <=> alpha,alpha'-Trehalose 6-phosphate. UDP-glucose + alpha-D-Glucose 6-phosphate <=> UDP + alpha,alpha'-Trehalose 6-phosphate (R02737, EC 2.4.1.15). Catalysed by trehalose 6-phosphate synthase: APECO78_13285.
* alpha,alpha'-Trehalose 6-phosphate <=> D-Glucose. H2O + alpha,alpha'-Trehalose 6-phosphate <=> D-Glucose + D-Glucose 6-phosphate (R00837, EC 3.2.1.93). Catalysed by trehalose-6-phosphate hydrolase: APECO78_02165.
* alpha,alpha'-Trehalose 6-phosphate <=> alpha,alpha-Trehalose. alpha,alpha'-Trehalose 6-phosphate + H2O <=> alpha,alpha-Trehalose + Orthophosphate (R02778, EC 3.1.3.12). Catalysed by trehalose 6-phosphate phosphatase: APECO78_13290.
* UDP-glucose <=> Cellulose. UDP-glucose + Cellulose <=> UDP + Cellulose (R02889, EC 2.4.1.12). Catalysed by cellulose synthase (UDP-forming): bcsA (APECO78_21455).
* Cellobiose <=> D-Glucose. Cellobiose + H2O <=> 2 D-Glucose (R00306, EC 3.2.1.21). Catalysed by beta-glucosidase: APECO78_14375.
* Cellodextrin <=> Cellobiose. Cellodextrin + (n-2) H2O <=> (n-2) D-Glucose + Cellobiose (R02887, EC 3.2.1.21). Catalysed by beta-glucosidase: APECO78_14375.
* beta-D-Glucoside <=> D-Glucose. beta-D-Glucoside + H2O <=> D-Glucose + ROH (R03527, EC 3.2.1.21). Catalysed by beta-glucosidase: APECO78_14375.
* D-Glucarate <=> 5-Dehydro-4-deoxy-D-glucarate. D-Glucarate <=> 5-Dehydro-4-deoxy-D-glucarate + H2O (R02752, EC 4.2.1.40). Catalysed by glucarate dehydratase: gudD (APECO78_17550).
* 5-Dehydro-4-deoxy-D-glucarate <=> 2-Hydroxy-3-oxopropanoate. 5-Dehydro-4-deoxy-D-glucarate <=> Pyruvate + 2-Hydroxy-3-oxopropanoate (R02754, EC 4.1.2.20). Catalysed by 2-dehydro-3-deoxyglucarate aldolase: APECO78_19465.
* D-Glucarate <=> 2-Dehydro-3-deoxy-D-glucarate. D-Glucarate <=> 2-Dehydro-3-deoxy-D-glucarate + H2O (R08056, EC 4.2.1.40). Catalysed by glucarate dehydratase: gudD.
* L-Gulonate <=> D-Fructuronate. L-Gulonate + NAD+ <=> D-Fructuronate + NADH + H+ (R10848, EC 1.1.1.380). Catalysed by L-gulonate 5-dehydrogenase: APECO78_11700.
* 3-Dehydro-L-gulonate <=> (4R,5S)-4,5,6-Trihydroxy-2,3-dioxohexanoate. 3-Dehydro-L-gulonate + NAD+ <=> (4R,5S)-4,5,6-Trihydroxy-2,3-dioxohexanoate + NADH + H+ (R02637, EC 1.1.1.130). Catalysed by 3-dehydro-L-gulonate 2-dehydrogenase: APECO78_21690.
* 3-Dehydro-L-gulonate <=> (4R,5S)-4,5,6-Trihydroxy-2,3-dioxohexanoate. 3-Dehydro-L-gulonate + NADP+ <=> (4R,5S)-4,5,6-Trihydroxy-2,3-dioxohexanoate + NADPH + H+ (R02639, EC 1.1.1.130). Catalysed by 3-dehydro-L-gulonate 2-dehydrogenase: APECO78_21690.
* 3-Dehydro-L-gulonate <=> 3-Dehydro-L-gulonate 6-phosphate. 3-Dehydro-L-gulonate + ATP <=> 3-Dehydro-L-gulonate 6-phosphate + ADP (R07127, EC 2.7.1.53). Catalysed by L-xylulokinase: APECO78_21715.
* L-Xylulose <=> L-Xylulose 5-phosphate. ATP + L-Xylulose <=> ADP + L-Xylulose 5-phosphate (R01901, EC 2.7.1.53). Catalysed by L-xylulokinase: APECO78_21715.
* L-Xylulose <=> L-Xylulose 1-phosphate. ATP + L-Xylulose <=> ADP + L-Xylulose 1-phosphate (R01902, EC 2.7.1.5). Catalysed by rhamnulokinase: rhaB (APECO78_00275).
* L-Xylulose 1-phosphate <=> Glycolaldehyde. L-Xylulose 1-phosphate <=> Glycerone phosphate + Glycolaldehyde (R01785, EC 4.1.2.19). Catalysed by rhamnulose-1-phosphate aldolase: APECO78_00265.
* L-Arabinose <=> L-Ribulose (R01761, EC 5.3.1.4). Catalysed by L-arabinose isomerase: APECO78_03760.
* O-Succinyl-L-homoserine <=> 2-Oxobutanoate. O-Succinyl-L-homoserine + H2O <=> 2-Oxobutanoate + Succinate + Ammonia (R00999, EC 2.5.1.48). Catalysed by cystathionine gamma-synthase: APECO78_00480.
* O-Succinyl-L-homoserine <=> L-Homocysteine. O-Succinyl-L-homoserine + Hydrogen sulfide <=> L-Homocysteine + Succinate (R01288, EC 2.5.1.48). Catalysed by cystathionine gamma-synthase: APECO78_00480.
* Phenylacetyl-CoA <=> Phenylacetic acid. Phenylacetyl-CoA + H2O <=> Phenylacetic acid + CoA (R09840, EC 3.1.2.-). Catalysed by acyl-CoA thioesterase: APECO78_10715.
* 3,4-Dihydroxyphenylacetaldehyde <=> 3,4-Dihydroxyphenylacetate. 3,4-Dihydroxyphenylacetaldehyde + NAD+ + H2O <=> 3,4-Dihydroxyphenylacetate + NADH + H+ (R03300, EC 1.2.1.39). Catalysed by phenylacetaldehyde dehydrogenase: APECO78_10660.
* 3-Hydroxyanthranilate <=> Cinnavalininate. 2 3-Hydroxyanthranilate + 4 Oxygen <=> Cinnavalininate + 2 Superoxide + 2 Hydrogen peroxide + 2 H+ (R02670, EC 1.11.1.21, 1.11.1.6). Catalysed by catalase: katE (APECO78_12490); catalase-peroxidase: APECO78_00500.
* Nicotinate D-ribonucleotide <=> Nicotinate. Nicotinate D-ribonucleotide + Diphosphate + ADP + Orthophosphate <=> Nicotinate + 5-Phospho-alpha-D-ribose 1-diphosphate + ATP + H2O + H+ (R01724, EC 6.3.4.21). Catalysed by nicotinate phosphoribosyltransferase: APECO78_08645.
* Nicotinate <=> Nicotinamide. Nicotinamide + H2O <=> Nicotinate + Ammonia (R01268, EC 3.5.1.19). Catalysed by nicotinamidase/pyrazinamidase: APECO78_12675.
* Nicotinate D-ribonucleotide <=> Deamino-NAD+. Deamino-NAD+ + H2O <=> AMP + Nicotinate D-ribonucleotide (R03004, EC 3.6.1.22, 3.6.1.9). Catalysed by NAD+ diphosphatase: APECO78_00745; nucleoside triphosphate diphosphatase: mazG.
* Nicotinate D-ribonucleotide <=> Nicotinate D-ribonucleoside. Nicotinate D-ribonucleotide + H2O <=> Nicotinate D-ribonucleoside + Orthophosphate (R03346, EC 3.1.3.5). Catalysed by 5'-nucleotidase: APECO78_06915; 5'/3'-nucleotidase: APECO78_17310; 5'-nucleotidase / UDP-sugar diphosphatase: ushA.
* Nicotinate D-ribonucleoside <=> Nicotinate. Nicotinate D-ribonucleoside + Orthophosphate <=> Nicotinate + alpha-D-Ribose 1-phosphate + H+ (R02295, EC 2.4.2.1). Catalysed by purine-nucleoside phosphorylase: APECO78_15765; purine-nucleoside phosphorylase: deoD.
* NAD+ <=> NADP+. ATP + NAD+ <=> ADP + NADP+ (R00104, EC 2.7.1.23). Catalysed by NAD+ kinase: APECO78_16790.
* NAD+ <=> NADP+. NADPH + NAD+ <=> NADP+ + NADH (R00112, EC 1.6.1.1). Catalysed by NAD(P) transhydrogenase: APECO78_00610.
* NAD+ <=> Nicotinamide. NAD+ + Histone N6-acetyl-L-lysine + H2O <=> Nicotinamide + Histone-L-lysine + O-Acetyl-ADP-ribose + H+ (R10633, EC 2.3.1.286). Catalysed by NAD-dependent protein deacetylase/lipoamidase: APECO78_09560.
* NAD+ <=> Nicotinamide. NAD+ + Protein N6-acetyl-L-lysine + H2O <=> Nicotinamide + Protein lysine + O-Acetyl-ADP-ribose + H+ (R10634, EC 2.3.1.286). Catalysed by NAD-dependent protein deacetylase/lipoamidase: APECO78_09560.
* NAD+ <=> NADP+. NADPH + NAD+ + H+ <=> NADP+ + NADH + H+ (R13176, EC 7.1.1.1). Catalysed by proton-translocating NAD(P)+ transhydrogenase subunit alpha: pntA (APECO78_11820); proton-translocating NAD(P)+ transhydrogenase subunit beta: APECO78_11815.
* dGDP <=> dGTP. dGTP + Pyruvate <=> dGDP + Phosphoenolpyruvate (R01858, EC 2.7.1.40). Catalysed by pyruvate kinase: APECO78_12195, APECO78_13085.
* dGDP <=> dGMP. ATP + dGMP <=> ADP + dGDP (R02090, EC 2.7.4.8). Catalysed by guanylate kinase: APECO78_22080.
* dCDP <=> dCMP. ATP + dCMP <=> ADP + dCDP (R01665, EC 2.7.4.25). Catalysed by CMP/dCMP kinase: APECO78_08530.
* 2-(alpha-D-Mannosyl)-3-phosphoglycerate <=> 2-O-(alpha-D-Mannosyl)-D-glycerate. 2-(alpha-D-Mannosyl)-3-phosphoglycerate + H2O <=> 2-O-(alpha-D-Mannosyl)-D-glycerate + Orthophosphate (R05790, EC 3.1.3.70). Catalysed by mannosyl-3-phosphoglycerate phosphatase: APECO78_13560.
* L-Galactonate <=> D-Tagaturonate. L-Galactonate + NAD+ <=> D-Tagaturonate + NADH + H+ (R12146, EC 1.1.1.414). Catalysed by L-galactonate 5-dehydrogenase: APECO78_02945.
* L-Alanine <=> D-Alanine (R00401, EC 5.1.1.1). Catalysed by alanine racemase: APECO78_01175, dadX (APECO78_09815).
* Formate <=> CO2. Formate + NAD+ <=> H+ + CO2 + NADH (R00519, EC 1.17.1.9). Catalysed by formate dehydrogenase major subunit: APECO78_00220, APECO78_00225; formate dehydrogenase iron-sulfur subunit: APECO78_00215; formate dehydrogenase subunit gamma: APECO78_00210.
* Formyl-CoA <=> Oxalyl-CoA. Oxalyl-CoA <=> Formyl-CoA + CO2 (R01908, EC 4.1.1.8). Catalysed by oxalyl-CoA decarboxylase: APECO78_15620.
* Formyl-CoA + Oxalate <=> Oxalyl-CoA + Formate. Formyl-CoA + Oxalate <=> Formate + Oxalyl-CoA (R07290, EC 2.8.3.16). Catalysed by formyl-CoA transferase: APECO78_15625.
* L-Arginine <=> D-Arginine (R00567, EC 5.1.1.10). Catalysed by amino-acid racemase: APECO78_17810.
* Indole <=> L-Tryptophan. L-Tryptophan + H2O <=> Indole + Pyruvate + Ammonia (R00673, EC 4.1.99.1). Catalysed by tryptophanase: APECO78_22410.
* Indole <=> L-Tryptophan. L-Serine + Indole <=> L-Tryptophan + H2O (R00674, EC 4.2.1.20). Catalysed by tryptophan synthase alpha chain: trpA; tryptophan synthase beta chain: APECO78_10170.
* 3-Dehydroshikimate <=> Shikimate. Shikimate + NAD+ <=> 3-Dehydroshikimate + NADH + H+ (R06847, EC 1.1.1.282). Catalysed by quinate/shikimate dehydrogenase: APECO78_12280.
* Pyridoxal phosphate <=> Pyridoxamine phosphate. Pyridoxamine phosphate + H2O + Oxygen <=> Pyridoxal phosphate + Ammonia + Hydrogen peroxide (R00277, EC 1.4.3.5). Catalysed by pyridoxamine 5'-phosphate oxidase: APECO78_12010.
* Pyridoxamine phosphate <=> Pyridoxamine. ATP + Pyridoxamine <=> ADP + Pyridoxamine phosphate (R02493, EC 2.7.1.35). Catalysed by pyridoxine kinase: APECO78_12000, pdxK.
* D-Glucono-1,5-lactone <=> D-Glucose. D-Glucose + Ubiquinone <=> D-Glucono-1,5-lactone + Ubiquinol (R06620, EC 1.1.5.2). Catalysed by quinoprotein glucose dehydrogenase: APECO78_04060.
* D-Gluconic acid <=> 6-Phospho-D-gluconate. ATP + D-Gluconic acid <=> ADP + 6-Phospho-D-gluconate (R01737, EC 2.7.1.12). Catalysed by gluconokinase: APECO78_02310, APECO78_20975.
* 2-Dehydro-3-deoxy-D-gluconate <=> (4S)-4,6-Dihydroxy-2,5-dioxohexanoate. 2-Dehydro-3-deoxy-D-gluconate + NAD+ <=> (4S)-4,6-Dihydroxy-2,5-dioxohexanoate + NADH + H+ (R01542, EC 1.1.1.127). Catalysed by 2-dehydro-3-deoxy-D-gluconate 5-dehydrogenase: APECO78_17820.
* O-Phospho-L-serine <=> L-Cysteine. O-Phospho-L-serine + Hydrogen sulfide <=> L-Cysteine + Orthophosphate (R07274, EC 2.5.1.47). Catalysed by cysteine synthase: APECO78_15805.
* Thiamine <=> Thiamin monophosphate. ATP + Thiamine <=> ADP + Thiamin monophosphate (R02134, EC 2.7.1.89). Catalysed by thiamine kinase: thiK (APECO78_09490).
* Thymine <=> Thymidine. Thymidine + Orthophosphate <=> Thymine + 2-Deoxy-D-ribose 1-phosphate (R01570, EC 2.4.2.2, 2.4.2.4). Catalysed by thymidine phosphorylase: deoA (APECO78_03355); purine/pyrimidine-nucleoside phosphorylase: APECO78_05460.
* Thymidine <=> dTMP. ATP + Thymidine <=> ADP + dTMP (R01567, EC 2.7.1.21). Catalysed by thymidine kinase: APECO78_10060.
* dTTP <=> dTMP. dTTP + H2O <=> dTMP + Diphosphate (R11323, EC 3.6.1.9, 3.6.1.-). Catalysed by nucleoside triphosphate diphosphatase: mazG; nucleoside triphosphate pyrophosphatase: APECO78_20050.
* dTMP <=> Thymine. dTMP + H2O <=> Thymine + 2-Deoxy-D-ribose 1-phosphate (R12956, EC 3.2.2.10). Catalysed by pyrimidine/purine-5'-nucleotide nucleosidase: APECO78_17595.
* Thymidine <=> dTMP. dTMP + H2O <=> Thymidine + Orthophosphate (R01569, EC 3.1.3.5, 3.1.3.89, 3.1.3.-). Catalysed by 5'-nucleotidase: APECO78_06915; 5'/3'-nucleotidase: APECO78_17310; 5'-nucleotidase: APECO78_03040, APECO78_04665, APECO78_06200, APECO78_14760; 5'-deoxynucleotidase: APECO78_15270; pyrimidine 5'-nucleotidase: APECO78_03015; 5'-nucleotidase / UDP-sugar diphosphatase: ushA.
* 7,8-Diaminononanoate <=> 8-Amino-7-(carboxyamino)nonanoate. 7,8-Diaminononanoate + CO2 <=> 8-Amino-7-(carboxyamino)nonanoate (R12933, EC 6.3.3.3). Catalysed by dethiobiotin synthetase: bioD, APECO78_11765.
* 3-Hydroxypimeloyl-CoA <=> 3-Oxopimeloyl-CoA. 3-Hydroxypimeloyl-CoA + NAD+ <=> 3-Oxopimeloyl-CoA + NADH + H+ (R05305, EC 1.1.1.35). Catalysed by 3-hydroxyacyl-CoA dehydrogenase / enoyl-CoA hydratase / 3-hydroxybutyryl-CoA epimerase: fadJ; 3-hydroxyacyl-CoA dehydrogenase / enoyl-CoA hydratase / 3-hydroxybutyryl-CoA epimerase / enoyl-CoA isomerase: fadB.

The pathway described above: Metabolic pathways - Escherichia coli APEC O78 (APEC)
KEGG pathway ecoa01100
